One subsystem of iAK888 (pwendering/respiration_modelling), a genome-scale metabolic model of an organism or community that the file does not name: 6 reactions and 6 genes.

1. acetyl-coenzyme A synthetase Propanoate from pyruvate rxn1, EC 6.2.1.1
   diphosphate + Propionyladenylate -> ATP + H+ + Propanoate  (cytoplasm)
   Genes: SPLC1_S270130

2. acetate kinase, EC 2.7.2.1
   ATP + H+ + Propanoate -> ADP + Propanoyl phosphate  (cytoplasm)
   Genes: SPLC1_S271370

3. phosphotransacetylase, EC 2.3.1.8
   coenzyme-A + Propanoyl phosphate <-> phosphate + Propanoyl-CoA  (cytoplasm)
   Genes: SPLC1_S100750 Closed in the default model.

4. acetyl-coenzyme A synthetase Propanoate CoA ligase, EC 6.2.1.1
   coenzyme-A + Propionyladenylate <-> AMP + Propanoyl-CoA  (cytoplasm)
   Genes: SPLC1_S270130 Closed in the default model.

5. formate C-acetyltransferase, EC 2.3.1.54
   formate + Propanoyl-CoA <-> H+ + coenzyme-A + 2-oxobutanoate  (cytoplasm)
   Genes: SPLC1_S201260 or SPLC1_S201250

6. glycerol dehydrogenase, EC 1.1.1.6
   H+ + NADH + methylglyoxal <-> NAD+ + (S)-Lactaldehyde  (cytoplasm)
   Genes: SPLC1_S010350

Genes: SPLC1_S270130, SPLC1_S100750, SPLC1_S271370, SPLC1_S201260, SPLC1_S201250, SPLC1_S010350

Subsystem: Propanoate metabolism